Cardiolipin Biosynthesis CL(10:0/17:0/a-21:0/a-21:0) (SMP0600371)

Organism: Rattus norvegicus
Category: Metabolite Pathway / Metabolic
Propagated by homology from SMP0178510

Description:
Cardiolipin (CL) is an important component of the inner mitochondrial membrane where it constitutes about 20% of the total lipid composition. It is essential for the optimal function of numerous enzymes that are involved in mitochondrial energy metabolism (Wikipedia). Cardiolipin biosynthesis occurs mainly in the mitochondria, but there also exists an alternative synthesis route for CDP-diacylglycerol that takes place in the endoplasmic reticulum. This second route may supplement this pathway. All membrane-localized enzymes are coloured dark green in the image. First, dihydroxyacetone phosphate (or glycerone phosphate) from glycolysis is used by the cytosolic enzyme glycerol-3-phosphate dehydrogenase [NAD(+)] to synthesize sn-glycerol 3-phosphate. Second, the mitochondrial outer membrane enzyme glycerol-3-phosphate acyltransferase esterifies an acyl-group to the sn-1 position of sn-glycerol 3-phosphate to form 1-acyl-sn-glycerol 3-phosphate (lysophosphatidic acid or LPA). Third, the enzyme 1-acyl-sn-glycerol-3-phosphate acyltransferase converts LPA into phosphatidic acid (PA or 1,2-diacyl-sn-glycerol 3-phosphate) by esterifying an acyl-group to the sn-2 position of the glycerol backbone. PA is then transferred to the inner mitochondrial membrane to continue cardiolipin synthesis. Fourth, magnesium-dependent phosphatidate cytidylyltransferase catalyzes the conversion of PA into CDP-diacylglycerol. Fifth, CDP-diacylglycerol--glycerol-3-phosphate 3-phosphatidyltransferase synthesizes phosphatidylglycerophosphate (PGP). Sixth, phosphatidylglycerophosphatase and protein-tyrosine phosphatase dephosphorylates PGP to form phosphatidylglycerol (PG). Last, cardiolipin synthase catalyzes the synthesis of cardiolipin by transferring a phosphatidyl group from a second CDP-diacylglycerol to PG. It requires a divalent metal cation cofactor.

References:
PMID 15057822, PMID 22673903, PMID 15489334, PMID 15632090